Butirosin and neomycin biosynthesis in Acetobacter pasteurianus (strain NBRC 3283 / LMG 1513 / CCTM 1153)
Subsystem of Path2Models BMID000000141044, a genome-scale metabolic model of Acetobacter pasteurianus (strain NBRC 3283 / LMG 1513 / CCTM 1153). It holds 2 reactions and 3 genes.
The model assigns no subsystems; reactions are grouped by the KEGG pathway of their KEGG reaction, so a group may be only a fragment of its pathway. Arrows are two-way because the pipeline did not curate directions.

reaction | equation | compartment | EC | gene rule | PMID
FMNH2:NAD+ oxidoreductase | 2 H(+) + NADH(2-) + flavin mononucleotide <-> FMNH2 + NAD(+) | intracellular | 1.5.1.-, 1.5.1.29, 1.5.1.39, 1.5.1.41, 1.5.1.42 | MetaCyc_GI0T_2889_MONOMER or MetaCyc_GI0T_857_MONOMER or MetaCyc_GI0T_1318_MONOMER | -
FMNH2:NADP+ oxidoreductase | 2 H(+) + flavin mononucleotide + NADPH <-> FMNH2 + NADP(+) | intracellular | 1.5.1.-, 1.5.1.29, 1.5.1.38, 1.5.1.39 | - | -